AGORA2 Clostridium clostridioforme 90A8: Urea cycle
Organism: Clostridium clostridioforme 90A8
9 reactions and 17 genes.

1. N-acetylglutamate synthase (ACGS), EC 2.3.1.1
   Acetyl-CoA + L-glutamate => N-acetyl-L-glutamate(2-) + CoA + H+  (cytosol)
   Genes: 999408.3.2994_19_1.peg or 999408.3.2994_19_1.peg or 999408.3.2995_2.peg

2. Acetylornithine deacetylase, reversible (ACODAr), EC 3.5.1.14, 3.5.1.16
   N(2)-acetyl-L-ornithine + H2O <=> Acetate + Ornithine  (cytosol)
   Genes: 999408.3.2992_8.peg

3. L Citrulline N5 carbamoyldihydrolase (CITRH)
   L-citrulline + H2O + 2 H+ <=> CO2 + Ammonium + Ornithine  (cytosol)
   Genes: WP_002594023.1 or HMPREF1090_RS02430 or HMPREF1090_RS07165

4. Glycine Amidinotransferase, Cytosolic (GLYAMDTRc), EC 2.1.4.1
   L-arginine + Glycine <=> guanidinoacetic acid + Ornithine  (cytosol)
   Genes: HMPREF1090_RS11540 or HMPREF1090_RS01755

5. ornithine carbamoyltransferase (OCBT), EC 2.1.3.3
   Carbamoyl phosphate + Ornithine <=> L-citrulline + H+ + phosphate  (cytosol)
   Genes: 999408.3.4589_21.peg or 999408.3.5042_21.peg

6. Ornithine Decarboxylase (ORNDC), EC 4.1.1.17
   H+ + Ornithine => CO2 + Putrescine  (cytosol)
   Genes: HMPREF1090_RS10105 or (HMPREF1090_RS11775 or WP_002586767.1 or WP_002593240.1 or HMPREF1090_RS01350)

7. N-acetyl-g-glutamyl-phosphate reductase (AGPR), EC 1.2.1.38
   2-acetamido-5-oxopentanoate + NADP+ + phosphate <=> N-acetyl-L-gamma-glutamyl phosphate(3-) + H+ + NADPH  (cytosol)
   Genes: 999408.3.2993_5.peg

8. Arginase (ARGN), EC 3.5.3.1
   L-arginine + H2O => Ornithine + Urea  (cytosol)
   Genes: HMPREF1090_RS27040

9. L-Glutamate 5-Semialdehyde Dehydratase (Spontaneous) (G5SADs)
   L-Glutamate 5-semialdehyde => 1-Pyrroline-5-carboxylate + H2O + H+  (cytosol)

Genes: 999408.3.2994_19_1.peg, 999408.3.2995_2.peg, 999408.3.2992_8.peg, 999408.3.2993_5.peg, HMPREF1090_RS27040, WP_002594023.1, HMPREF1090_RS02430, HMPREF1090_RS07165, HMPREF1090_RS11540, HMPREF1090_RS01755, 999408.3.4589_21.peg, 999408.3.5042_21.peg, HMPREF1090_RS10105, HMPREF1090_RS11775, WP_002586767.1, WP_002593240.1, HMPREF1090_RS01350